Terpenoid backbone biosynthesis in Saccharomyces cerevisiae S288C
Subsystem of Model Exported from COBRA Toolbox (hongzhonglu/yeast_GEM_multi_omics_analysis), a genome-scale metabolic model of Saccharomyces cerevisiae S288C. It holds 11 reactions and 12 genes.

1. cis-prenyltransferase step 14
   hexadecaprenyl diphosphate + isopentenyl diphosphate ⇌ diphosphate + heptadecaprenyl diphosphate  (cytoplasm)
   Genes: RER2 [YBR002C] or SRT1 [YMR101C]

2. hydroxymethylglutaryl CoA reductase
   3-hydroxy-3-methylglutaryl-CoA + 2 H+ + 2 NADPH → (R)-mevalonate + CoA + 2 NADP(+)  (cytoplasm)
   Genes: HMG2 [YLR450W] or HMG1 [YML075C]
   Note: alternative MetaNetX ID MNXR100659 (PR #220)

3. mevalonate kinase (atp)
   (R)-mevalonate + ATP → (R)-5-phosphomevalonic acid + ADP + H+  (cytoplasm)
   Genes: ERG12 [YMR208W]

4. phosphomevalonate kinase
   (R)-5-phosphomevalonic acid + ATP → (R)-5-diphosphomevalonic acid + ADP  (cytoplasm)
   Genes: ERG8 [YMR220W]

5. mevalonate pyrophoshate decarboxylase
   (R)-5-diphosphomevalonic acid + ATP → ADP + CO2 + isopentenyl diphosphate + phosphate  (cytoplasm)
   Genes: MVD1 [YNR043W]

6. dimethylallyltranstransferase
   isopentenyl diphosphate + prenyl diphosphate(3-) → diphosphate + geranyl diphosphate  (cytoplasm)
   Genes: ERG20 [YJL167W]

7. geranyltranstransferase
   geranyl diphosphate + isopentenyl diphosphate → farnesyl diphosphate + diphosphate  (cytoplasm)
   Genes: ERG20 [YJL167W]

8. isopentenyl-diphosphate D-isomerase
   isopentenyl diphosphate ⇌ prenyl diphosphate(3-)  (cytoplasm)
   Genes: IDI1 [YPL117C]

9. hydroxymethylglutaryl CoA synthase
   acetoacetyl-CoA + acetyl-CoA + H2O → 3-hydroxy-3-methylglutaryl-CoA + CoA + H+  (cytoplasm)
   Genes: ERG13 [YML126C]

10. trans-pentaprenyltranstransferase
   isopentenyl diphosphate + pentaprenyl diphosphate → diphosphate + hexaprenyl diphosphate  (cytoplasm)
   Genes: COQ1 [YBR003W]

11. S-Adenosyl-L-methionine:protein-C-terminal-S-farnesyl-L-cysteine O-methyltransferase
   S-adenosyl-L-methionine + Protein C-terminal S-farnesyl-L-cysteine ⇌ S-adenosyl-L-homocysteine + Protein C-terminal S-farnesyl-L-cysteine methyl ester  (cytoplasm)
   Genes: STE14 [YDR410C]
   Note: added after new annotation (PR #142)

Genes: RER2, SRT1, ERG20, HMG2, HMG1, ERG13, IDI1, ERG12, MVD1, ERG8, COQ1, STE14